TYR-DEG-4HPAC in an organism or community that the file does not name
Subsystem of MAGs_co_8030 (ParkinsonLab/ChickenGIT_modeling), a genome-scale metabolic model of an organism or community that the file does not name. It holds 18 reactions and 1 gene.

1. Tryptamine:oxygen oxidoreductase(deaminating)(flavin-containing) (rxn01564_c0), EC 1.4.3.4, 1.4.3.9
   H2O + O2 + Tryptamine -> NH3 + H2O2 + Indoleacetaldehyde  (cytosol)
   Genes: MAGs_co_8030_fna56_5515_4442
   KEGG R02173; MetaNetX MNXR104952

2. Tyramine:oxygen oxidoreductase(deaminating)(flavin-containing) (rxn01715_c0), EC 1.4.3.4, 1.4.3.9
   H2O + O2 + Tyramine -> NH3 + H2O2 + 4-Hydroxyphenylacetaldehyde  (cytosol)
   Genes: MAGs_co_8030_fna56_5515_4442
   KEGG R02382; MetaNetX MNXR104996

3. Aminoacetone:oxygen oxidoreductase(deaminating)(flavin-containing) (rxn01833_c0), EC 1.4.3.4, 1.4.3.9
   H2O + O2 + Aminoacetone -> NH3 + H2O2 + 2-Oxopropanal  (cytosol)
   Genes: MAGs_co_8030_fna56_5515_4442
   KEGG R02529; MetaNetX MNXR95149

4. 4-[(1R)-2-Amino-1-hydroxyethyl]-1,2-benzenediol:oxygen oxidoreductase(deaminating)(flavin-containing) (rxn01836_c0), EC 1.4.3.4, 1.4.3.9
   H2O + O2 + Arterenol -> NH3 + H2O2 + 3,4-Dihydroxymandelaldehyde  (cytosol)
   Genes: MAGs_co_8030_fna56_5515_4442
   KEGG R02532; MetaNetX MNXR94988

5. Phenethylamine:oxygen oxidoreductase (deaminating) (rxn01903_c0), EC 1.4.3.4, 1.4.3.9
   H2O + O2 + Phenethylamine -> NH3 + H2O2 + alpha-Tolualdehyde  (cytosol)
   Genes: MAGs_co_8030_fna56_5515_4442
   KEGG R02613; MetaNetX MNXR102461

6. 5-Hydroxytryptamine:oxygen oxidoreductase(deaminating)(flavin-containing) (rxn02081_c0), EC 1.4.3.4, 1.4.3.9
   H2O + O2 + Serotonin -> NH3 + H2O2 + 5-Hydroxyindoleacetaldehyde  (cytosol)
   Genes: MAGs_co_8030_fna56_5515_4442
   KEGG R02908; MetaNetX MNXR95082

7. 4-[(1R)-1-Hydroxy-2-(methylamino)ethyl]-1,2-benzenediol:oxygen oxidoreductase(deaminating)(flavin-containing) (rxn02087_c0), EC 1.4.3.4, 1.4.3.9
   H2O + O2 + L-Adrenaline -> H2O2 + Methanamine + 3,4-Dihydroxymandelaldehyde  (cytosol)
   Genes: MAGs_co_8030_fna56_5515_4442
   KEGG R02919; MetaNetX MNXR107825

8. N-Acetylputrescine:oxygen oxidoreductase(deaminating)(flavin-containing) (rxn02826_c0), EC 1.4.3.4, 1.4.3.9
   H2O + O2 + N-Acetylputrescine -> NH3 + H2O2 + N4-Acetylaminobutanal  (cytosol)
   Genes: MAGs_co_8030_fna56_5515_4442
   KEGG R04025; MetaNetX MNXR95900

9. 4-(2-Aminoethyl)-1,2-benzenediol:oxygen oxidoreductase(deaminating)(flavin-containing) (rxn02993_c0), EC 1.4.3.4, 1.4.3.9
   H2O + O2 + Dopamine -> NH3 + H2O2 + Protocatechuatealdehyde  (cytosol)
   Genes: MAGs_co_8030_fna56_5515_4442
   KEGG R04300; MetaNetX MNXR94989

10. N-Methylhistamine:oxygen oxidoreductase (deaminating) (copper-containing) (rxn03195_c0), EC 1.4.3.4, 1.4.3.9
   H2O + O2 + 3-Methylhistamine -> NH3 + H2O2 + Methylimidazoleacetaldehyde  (cytosol)
   Genes: MAGs_co_8030_fna56_5515_4442
   KEGG R04674; MetaNetX MNXR109037

11. 3-Methoxytyramine:oxygen oxidoreductase (deaminating) (copper-containing) (rxn03342_c0), EC 1.4.3.4, 1.4.3.9
   H2O + O2 + 3-Methoxytyramine -> NH3 + H2O2 + 3-Methoxy-4-hydroxyphenylacetaldehyde  (cytosol)
   Genes: MAGs_co_8030_fna56_5515_4442
   KEGG R04890; MetaNetX MNXR94931

12. L-Normetanephrine:oxygen oxidoreductase (deaminating) (copper-containing) (rxn03345_c0), EC 1.4.3.4, 1.4.3.9
   H2O + O2 + L-Normetanephrine -> NH3 + H2O2 + 3-Methoxy-4-hydroxyphenylglycolaldehyde  (cytosol)
   Genes: MAGs_co_8030_fna56_5515_4442
   KEGG R04893; MetaNetX MNXR109198

13. L-Metanephrine:oxygen oxidoreductase (deaminating) (flavin-containing) (rxn03346_c0), EC 1.4.3.4, 1.4.3.9
   H2O + O2 + L-Metanephrine -> H2O2 + Methanamine + 3-Methoxy-4-hydroxyphenylglycolaldehyde  (cytosol)
   Genes: MAGs_co_8030_fna56_5515_4442
   KEGG R04894; MetaNetX MNXR109199

14. 3-Hydroxykynurenamine:oxygen oxidoreductase(deaminating)(flavin-containing) (rxn03358_c0), EC 1.4.3.4, 1.4.3.9
   O2 + 3-Hydroxykynurenamine -> NH3 + H2O2 + Quinoline-4,8-diol  (cytosol)
   Genes: MAGs_co_8030_fna56_5515_4442
   KEGG R04907; MetaNetX MNXR94907

15. 5-Hydroxykynurenamine:oxygen oxidoreductase(deaminating)(flavin-containing) (rxn03359_c0), EC 1.4.3.4, 1.4.3.9
   O2 + 5-Hydroxykynurenamine -> NH3 + H2O2 + Quinoline-4,6-diol  (cytosol)
   Genes: MAGs_co_8030_fna56_5515_4442

16. didemethylcitalopram:oxygen oxidoreductase(deaminating)(flavin-containing) (rxn11875_c0), EC 1.4.3.4, 1.4.3.9
   H2O + O2 + Didemethylcitalopram -> NH3 + H2O2 + Citalopram aldehyde  (cytosol)
   Genes: MAGs_co_8030_fna56_5515_4442
   KEGG R08348; MetaNetX MNXR97217

17. Citalopram:oxygen oxidoreductase(deaminating)(flavin-containing) (rxn12038_c0), EC 1.4.3.4, 1.4.3.9
   H2O + O2 + Citalopram -> H2O2 + Citalopram aldehyde + (CH3)2NH  (cytosol)
   Genes: MAGs_co_8030_fna56_5515_4442
   KEGG R08346; MetaNetX MNXR111897

18. Demethylcitalopram:oxygen oxidoreductase(deaminating)(flavin-containing) (rxn12039_c0), EC 1.4.3.4, 1.4.3.9
   H2O + O2 + Demethylcitalopram -> H2O2 + Methanamine + Citalopram aldehyde  (cytosol)
   Genes: MAGs_co_8030_fna56_5515_4442
   KEGG R08347; MetaNetX MNXR111898